Arginine and proline metabolism in an organism or community that the file does not name
Subsystem of iGint (maureencarey/paradigm), a genome-scale metabolic model of an organism or community that the file does not name. It holds 12 reactions and 3 genes.
The model file names no subsystems; reactions are grouped by the subsystem or pathway that their identifiers have in BiGG, VMH, KEGG or MetaCyc, so a group may be only a fragment of its pathway.

1. Methylthioadenosine nucleosidase (MTAN), EC 3.2.2.16, 3.2.2.9
   5-Methylthioadenosine + H2O -> 5-Methylthio-D-ribose + Adenine  (cytoplasm)

2. 5  methylthioadenosine phosphorylase (MTAP), EC 2.4.2.28
   5-Methylthioadenosine + Phosphate -> 5-Methylthio-5-deoxy-D-ribose 1-phosphate + Adenine  (cytoplasm)

3. 5-methylthioribose-1-phosphate isomerase (MTRI), EC 5.3.1.23
   5-Methylthio-5-deoxy-D-ribose 1-phosphate -> 5-Methylthio-5-deoxy-D-ribulose 1-phosphate  (cytoplasm)
   Genes: GLP15_2016 or GLP15_3683

4. Aminopeptidase (pro-gly) (AMPTASEPG)
   H2O + L-Prolinylglycine -> Glycine + L-Proline  (cytoplasm)

5. Acetylornithine deacetylase (ACODA), EC 3.5.1.16, 3.5.1.14
   N2-Acetyl-L-ornithine + H2O -> Acetate + Ornithine  (cytoplasm)
   Genes: GLP15_4157

6. Ornithine Decarboxylase (ORNDC), EC 4.1.1.17
   H+ + Ornithine -> CO2 + Putrescine  (cytoplasm)

7. Ornithine carbamoyltransferase (OCBT), EC 2.1.3.3
   Carbamoyl phosphate + Ornithine -> L-Citrulline + H+ + Phosphate  (cytoplasm)

8. Ornithine cyclodeaminase (ORNCD), EC 4.3.1.12
   Ornithine -> Ammonium + L-Proline  (cytoplasm)

9. L-Ornithine Carboxy-Lyase (Putrescine-Forming) (HMR_4422)
   H+ + Ornithine -> CO2 + Putrescine  (extracellular)

10. Deoxyhypusine synthase  cytosolicmitochondrial (DXHPScmc)
   H2O + Ubiquinone 6 + Spermidine -> 1 3 Diaminopropane + 4-Aminobutanal + Ubiquinol 6  (cytoplasm)

11. L erythro 4 Hydroxyglutamate2 oxoglutarate aminotransferase (EHGLAT), EC 2.6.1.23
   2-Oxoglutarate + L erythro 4 Hydroxyglutamate -> 4 Hydroxy 2 oxoglutarate + L-Glutamate  (cytoplasm)

12. 2-keto-4-methylthiobutyrate transamination (UNK3), EC 2.6.1.5, 2.6.1.57
   2-keto-4-methylthiobutyrate + L-Glutamate -> 2-Oxoglutarate + L-Methionine  (cytoplasm)